Lactobacillus amylophilus DSM 20533 = JCM 1125 (Tjmoutinho/Lactobacillus): Nicotinate and nicotinamide metabolism
Organism: Amylolactobacillus amylophilus DSM 20533 = JCM 1125
10 reactions and 8 genes.
The model file names no subsystems; reactions are grouped by the subsystem or pathway that their identifiers have in BiGG, VMH, KEGG or MetaCyc, so a group may be only a fragment of its pathway.

reaction | equation | compartment | EC | gene rule | PMID
rxn01646_c: N-Ribosylnicotinamide:orthophosphate ribosyltransferase | Phosphate + N-Ribosylnicotinamide <=> H+ + Nicotinamide + Ribose 1-phosphate | cytosol | 2.4.2.1 | 1423721_._4_._peg_._1418 | -
rxn00938_c: Nicotinamide amidohydrolase | H2O + Nicotinamide => NH3 + Niacin | cytosol | 3.5.1.19, 3.5.1.4 | 1423721_._4_._peg_._1111 | -
rxn01647_c: Nicotinate D-ribonucleoside:orthophosphate ribosyltransferase | Phosphate + Nicotinate D-ribonucleoside <=> H+ + Niacin + Ribose 1-phosphate | cytosol | 2.4.2.1 | 1423721_._4_._peg_._1418 | -
rxn01265_c: Nicotinate D-ribonucleotide:diphosphate phosphoribosyltransferase | PPi + Nicotinate ribonucleotide <=> PRPP + Niacin | cytosol | 2.4.2.11 | 1423721_._4_._peg_._1209 | -
rxn02402_c: Nicotinate-nucleotide:pyrophosphate phosphoribosyltransferase (carboxylating) | H+ + PRPP + Quinolinate => CO2 + PPi + Nicotinate ribonucleotide | cytosol | 2.4.2.19 | 1423721_._4_._peg_._1200 | -
rxn02155_c: ATP:nicotinamide-nucleotide adenylyltransferase | ATP + Nicotinate ribonucleotide <=> PPi + Deamido-NAD | cytosol | 2.7.7.1, 2.7.7.18 | 1423721_._4_._peg_._1254 or 1423721_._4_._peg_._1254 | -
rxn00138_c: deamido-NAD+:ammonia ligase (AMP-forming) | ATP + NH3 + Deamido-NAD => NAD + PPi + AMP + 2 H+ | cytosol | 6.3.1.5, 6.3.5.1 | 1423721_._4_._peg_._1208 | -
rxn01671_c: ATP:N-ribosylnicotinamide 5'-phosphotransferase | ATP + N-Ribosylnicotinamide <=> ADP + H+ + Nicotinamide ribonucleotide | cytosol | 2.7.1.22 | 1423721_._4_._peg_._730 | -
rxn00105_c: ATP:nicotinamide-nucleotide adenylyltransferase | ATP + Nicotinamide ribonucleotide <=> NAD + PPi | cytosol | 2.7.7.1, 2.7.7.18 | 1423721_._4_._peg_._1254 | -
rxn00077_c: ATP:NAD+ 2'-phosphotransferase | ATP + NAD <=> NADP + ADP + H+ | cytosol | 2.7.1.23 | 1423721_._4_._peg_._327 | -

Genes: 1423721_._4_._peg_._1200, 1423721_._4_._peg_._1111, 1423721_._4_._peg_._1254, 1423721_._4_._peg_._1418, 1423721_._4_._peg_._1209, 1423721_._4_._peg_._730, 1423721_._4_._peg_._327, 1423721_._4_._peg_._1208